GCA_000024945.1 (dienerlab/2026_strain_course): 4-nitrophenol degradation I
Organism: an organism or community that the file does not name
4 reactions and 1 gene.

1. 4-Hydroxymuconic-semialdehyde:NAD+ oxidoreductase (rxn03551_c0), EC 1.2.1.61
   H2O + NAD + 4-Hydroxymuconic semialdehyde → 2 H+ + NADH + Maleylacetate  (cytosol)
   Genes: CP001820_1_1384

2. 3-oxoadipate:NAD+ oxidoreductase (rxn02141_c0), EC 1.3.1.32
   H+ + NADH + Maleylacetate → NAD + 3-Oxoadipate  (cytosol)
   Genes: CP001820_1_1384

3. 3-oxoadipate:NADP+ oxidoreductase (rxn02142_c0), EC 1.3.1.32
   H+ + NADPH + Maleylacetate → NADP + 3-Oxoadipate  (cytosol)
   Genes: CP001820_1_1384

4. maleylacetate reductase (rxn16086_c0), EC 1.3.1.32
   H+ + NADH + 5-Methylmaleylacetate → NAD + 2-Methyl-3-oxoadipate  (cytosol)
   Genes: CP001820_1_1384